One subsystem of 1348662.3 (emmamglass/Bacterial_Pathogens_GENRE_Database), a genome-scale metabolic model of Corynebacterium argentoratense DSM 44202: 16 reactions and 8 genes.
The model file names no subsystems; reactions are grouped by the subsystem or pathway that their identifiers have in BiGG, VMH, KEGG or MetaCyc, so a group may be only a fragment of its pathway.
The model names genes by KEGG entries, such as led:BBK82_20585. These are probably homologs, not this organism's own genes.

reaction | equation | compartment | EC | gene rule | PMID
long-chain fatty-acyl-CoA hydrolase | Long-chain acyl-CoA + H2O <=> Higher fatty acid + CoA + 2 H+ | cytosol | 3.1.2.2 | led:BBK82_20585 or caz:CARG_07015 | -
Palmitoyl-Coa Deacylase | H2O + Palmitoyl-CoA => CoA + H+ + Palmitate | cytosol | 3.1.2.2, 3.1.2.22 | led:BBK82_20585 or caz:CARG_07015 | -
(3S)-3-Hydroxyacyl-CoA hydro-lyase | (S)-3-Hydroxyacyl-CoA <=> trans-2-Enoyl-CoA + H2O | cytosol | 4.2.1.-, 4.2.1.134, 4.2.1.17 | dex:HWD60_13890 | -
3-Hydroxyacyl-Coa Dehydrogenase (C16:0) | 3-Oxopalmitoyl-CoA + NADH + H+ <=> NAD + (S)-3-Hydroxyhexadecanoyl-CoA | cytosol | 1.1.1.211, 1.1.1.35 | cbw:RR42_s3042 | -
Enoyl-Coa Hydratase (C16:0) | (S)-3-Hydroxyhexadecanoyl-CoA <=> (2E)-Hexadecenoyl-CoA + H2O | cytosol | 4.2.1.17, 4.2.1.74 | dex:HWD60_13890 or caz:CARG_02380 or caz:CARG_03020 or caz:CARG_08380 | -
3-Hydroxyacyl-Coa Dehydrogenase (C8:0) | 3-Oxooctanoyl-CoA + NADH + H+ <=> NAD + (S)-Hydroxyoctanoyl-CoA | cytosol | 1.1.1.211, 1.1.1.35 | cbw:RR42_s3042 | -
Enoyl-Coa Hydratase (C8:0) | (S)-Hydroxyoctanoyl-CoA <=> (2E)-Octenoyl-CoA + H2O | cytosol | 4.2.1.17, 4.2.1.74 | dex:HWD60_13890 or caz:CARG_02380 or caz:CARG_03020 or caz:CARG_08380 | -
3-Hydroxyacyl-Coa Dehydrogenase (C10:0) | 3-Oxodecanoyl-CoA + NADH + H+ <=> NAD + (S)-Hydroxydecanoyl-CoA | cytosol | 1.1.1.211, 1.1.1.35 | cbw:RR42_s3042 | -
Enoyl-Coa Hydratase (C10:0) | (S)-Hydroxydecanoyl-CoA <=> (2E)-Decenoyl-CoA + H2O | cytosol | 4.2.1.17, 4.2.1.74 | dex:HWD60_13890 or caz:CARG_02380 or caz:CARG_03020 or caz:CARG_08380 | -
3-Hydroxyacyl-Coa Dehydrogenase (C12:0) | 3-Oxododecanoyl-CoA + NADH + H+ <=> NAD + (S)-3-Hydroxydodecanoyl-CoA | cytosol | 1.1.1.211, 1.1.1.35 | cbw:RR42_s3042 | -
Enoyl-Coa Hydratase (C12:0) | (S)-3-Hydroxydodecanoyl-CoA <=> (2E)-Dodecenoyl-CoA + H2O | cytosol | 4.2.1.17, 4.2.1.74 | dex:HWD60_13890 or caz:CARG_02380 or caz:CARG_03020 or caz:CARG_08380 | -
3-Hydroxyacyl-Coa Dehydrogenase (C14:0) | 3-Oxotetradecanoyl-CoA + NADH + H+ <=> NAD + (S)-3-Hydroxytetradecanoyl-CoA | cytosol | 1.1.1.211, 1.1.1.35 | cbw:RR42_s3042 | -
Enoyl-Coa Hydratase (C14:0) | (S)-3-Hydroxytetradecanoyl-CoA <=> (2E)-Tetradecenoyl-CoA + H2O | cytosol | 4.2.1.17, 4.2.1.74 | dex:HWD60_13890 or caz:CARG_02380 or caz:CARG_03020 or caz:CARG_08380 | -
Acetyl-Coa C-Acyltransferase, Putative / 3-Ketoacyl-Coa Thiolase, Putative | Acetyl-CoA + Butyryl-CoA <=> CoA + 3-Oxohexanoyl-CoA | cytosol | 2.3.1.16, 2.3.1.9 | caz:CARG_08375 | -
3-Hydroxyacyl-Coa Dehydrogenase (C6:0) | 3-Oxohexanoyl-CoA + NADH + H+ <=> NAD + (S)-Hydroxyhexanoyl-CoA | cytosol | 1.1.1.211, 1.1.1.35 | cbw:RR42_s3042 | -
Enoyl-Coa Hydratase (C6:0) | (S)-Hydroxyhexanoyl-CoA <=> (2E)-Hexenoyl-CoA + H2O | cytosol | 4.2.1.-, 4.2.1.17, 4.2.1.74 | dex:HWD60_13890 or caz:CARG_02380 or caz:CARG_03020 or caz:CARG_08380 | -

Subsystem: Fatty acid elongation